One subsystem of 272563.120 (emmamglass/PATHGENN), a genome-scale metabolic model of Clostridioides difficile 630: 4 reactions and 4 genes.
The model file names no subsystems; reactions are grouped by the subsystem or pathway that their identifiers have in BiGG, VMH, KEGG or MetaCyc, so a group may be only a fragment of its pathway.
Identifiers like cdf:CD630_22060 are KEGG genes, often of other species, which seem to stand in for this genome's matching genes.

1. 3-aminopropanal:NAD+ oxidoreductase, EC 1.2.1.-, 1.2.1.19, 1.2.1.3
   3-Aminopropanal + H2O + NAD <-> beta-Alanine + NADH + 2 H+  (cytosol)
   Genes: cdf:CD630_22060

2. Pantoate:Beta-Alanine Ligase (Amp-Forming), EC 6.3.2.1
   Pantoate + ATP + beta-Alanine -> PAN + PPi + AMP + 2 H+  (cytosol)
   Genes: cdf:CD630_15120

3. 3-Aminopropanoate:2-oxoglutarate aminotransferase, EC 2.6.1.19, 2.6.1.55
   2-Oxoglutarate + beta-Alanine <-> L-Glutamate + 3-Oxopropanoate  (cytosol)
   Genes: cdf:CD630_21580

4. Propanoyl-Coa:(Acceptor) 2,3-Oxidoreductase, EC 1.3.99.3
   Acrylyl-CoA + FADH2 -> FAD + Propionyl-CoA  (cytosol)
   Genes: psyt:DSAG12_01122

Genes: cdf:CD630_22060, cdf:CD630_15120, psyt:DSAG12_01122, cdf:CD630_21580

Subsystem: beta-Alanine metabolism